Reactions with no subsystem in an organism or community that the file does not name
Subsystem of ModelinRefCondition_mlthf_c (bgoli/cbmpy-dev), a genome-scale metabolic model of an organism or community that the file does not name. It holds 47 reactions.

reaction | equation | compartment | EC | gene rule | PMID
BiomassLipid | 0.13211 Digalactosyl-diacylglycerol(n-C16) + 0.009757 Digalactosyl-diacylglycerol(n-C16_1) + 0.00226 Digalactosyl-diacylglycerol(n-C18_0) + 0.002953 Digalactosyl-diacylglycerol(n-C18_1) + 0.002953 Digalactosyl-diacylglycerol(n-C18_1) + 0.033727 Digalactosyl-diacylglycerol(n-C18_2) + 0.073361 Digalactosyl-diacylglycerol(n-C18_3) + 0.000963 Digalactosyl-diacylglycerol(n-C18_3) + 0.00398 Digalactosyl-diacylglycerol(n-C18_4) + 0.192938 1,2-Diacyl-3-beta-D-galactosyl-sn-glycerol (n-C16) + 0.01123 1,2-Diacyl-3-beta-D-galactosyl-sn-glycerol (n-C16_1) + 0.000497 1,2-Diacyl-3-beta-D-galactosyl-sn-glycerol (n-C18_0) + 0.004602 1,2-Diacyl-3-beta-D-galactosyl-sn-glycerol (n-C18_1) + 0.004602 1,2-Diacyl-3-beta-D-galactosyl-sn-glycerol (n-C18_1) + 0.061434 1,2-Diacyl-3-beta-D-galactosyl-sn-glycerol (n-C18_2) + 0.091587 1,2-Diacyl-3-beta-D-galactosyl-sn-glycerol (n-C18_3) + 0.00046 1,2-Diacyl-3-beta-D-galactosyl-sn-glycerol (n-C18_3) + 0.002761 1,2-Diacyl-3-beta-D-galactosyl-sn-glycerol (n-C18_4) + 0.05087 Phosphatidylglycerol (dihexadecanoyl, n-C16_0) + 0.000867 Phosphatidylglycerol (dihexadec-9-enoyl, n-C16_1) + 0.001744 Phosphatidylglycerol (dioctadecanoyl, n-C18_0) + 0.003246 Phosphatidylglycerol (dioctadec-9-enoyl, n-C18_1) + 0.003246 Phosphatidylglycerol (dioctadec-enoyl, n-C18_1) + 0.032967 Phosphatidylglycerol (dioctadec-9-12-dienoyl, n-C18_2) + 6e-06 Phosphatidylglycerol (dioctadec-6-9-12-trienoyl, n-C18_3) + 0.008236 Phosphatidylglycerol (dioctadec-9-12-15-trienoyl, n-C18_3) + 6e-06 Phosphatidylglycerol (dioctadec-6-9-12-15-tetraenoyl, n-C18_4) + 0.151958 Sulfoquinovosyldiacylglycerol (n-C16_0) + 0.017555 Sulfoquinovosyldiacylglycerol (n-C16_1) + 0.003336 Sulfoquinovosyldiacylglycerol (n-C18_0) + 0.01952 Sulfoquinovosyldiacylglycerol (n-C18_1) + 0.01952 Sulfoquinovosyldiacylglycerol (n-C18_1) + 0.051887 Sulfoquinovosyldiacylglycerol (n-C18_2) + 0.001606 Sulfoquinovosyldiacylglycerol (n-C18_3) + 0.002224 Sulfoquinovosyldiacylglycerol (n-C18_3) + 6e-06 Sulfoquinovosyldiacylglycerol (n-C18_4) => Biomass Lipid | cytosol | - | - | -
BiomassMixo | 4.60008 Biomass Protein [cytosol] + 0.100827 Biomass DNA [cytosol] + 0.530238 Biomass RNA [cytosol] + 0.025228 Biomass Peptidoglycan [periplasm] + 0.025228 Biomass LPS [cytosol] + 0.157195 Biomass Lipid [cytosol] + 0.0684302 Biomass Soluble Pool [cytosol] + 0.232742 Biomass Ion [cytosol] + 0.0109472 Biomass Pigment [cytosol] + 16.8801 ATP [cytosol] + 12.28 H2O [cytosol] => 16.8801 ADP [cytosol] + 16.8801 H+ [cytosol] + 16.8725 Phosphate [cytosol] | several | - | - | -
BiomassHetero | 4.60008 Biomass Protein [cytosol] + 0.100827 Biomass DNA [cytosol] + 0.530238 Biomass RNA [cytosol] + 0.025228 Biomass Peptidoglycan [periplasm] + 0.025228 Biomass LPS [cytosol] + 0.157195 Biomass Lipid [cytosol] + 0.0684302 Biomass Soluble Pool [cytosol] + 0.232742 Biomass Ion [cytosol] + 0.0109472 Biomass Pigment [cytosol] + 17.7001 ATP [cytosol] + 13.1 H2O [cytosol] => 17.7001 ADP [cytosol] + 17.7001 H+ [cytosol] + 17.6925 Phosphate [cytosol] | several | - | - | -
BiomassAuto | 4.60008 Biomass Protein [cytosol] + 0.100827 Biomass DNA [cytosol] + 0.530238 Biomass RNA [cytosol] + 0.025228 Biomass Peptidoglycan [periplasm] + 0.025228 Biomass LPS [cytosol] + 0.157195 Biomass Lipid [cytosol] + 0.0684302 Biomass Soluble Pool [cytosol] + 0.232742 Biomass Ion [cytosol] + 0.0109472 Biomass Pigment [cytosol] + 0.21031 Biomass Glycogen [cytosol] + 31.8401 ATP [cytosol] + 27.24 H2O [cytosol] => 31.8401 ADP [cytosol] + 31.8401 H+ [cytosol] + 31.8325 Phosphate [cytosol] | several | - | - | -
BiomassGlycogen | Glycogen => Biomass Glycogen | cytosol | - | - | -
DNA (cytosine-5-)-methyltransferase | S-Adenosyl-L-methionine + DNA => H+ + S-Adenosyl-L-homocysteine + DNA 5-methylcytosine | cytosol | - | - | -
hydroxypyruvate reductase (NADH) | H+ + NADH + Hydroxypyruvate => NAD+ + (R)-Glycerate | cytosol | - | - | -
aldehyde dehydrogenase (acetaldehyde, NAD) | NAD+ + H2O + Acetaldehyde <=> 2 H+ + NADH + Acetate | cytosol | - | - | -
ornithine transacetylase reversible | L-Glutamate + N2-Acetyl-L-ornithine <=> N-Acetyl-L-glutamate + Ornithine | cytosol | - | - | -
MNXR6118 | dTDPglucose <=> dTDPgalactose | cytosol | - | - | -
MNXR33817 | CTP + D-Glucose 1-phosphate + H+ => CDPglucose + Diphosphate | cytosol | - | - | -
acetohydroxy acid isomeroreductase | H+ + NADPH + (S)-2-Acetolactate => NADP+ + (R)-2,3-Dihydroxy-3-methylbutanoate | cytosol | - | - | -
acetyl-CoA carboxylase, reversible reaction | ATP + Acetyl-CoA + Bicarbonate <=> ADP + H+ + Malonyl-CoA + Phosphate | cytosol | - | - | -
BiomassSolubleP | 0.309673 Chlorophyll a + 0.0032588 5-Methyltetrahydrofolate + 0.000782257 Undecaprenyl diphosphate + 0.0985574 Spermidine + 0.0240303 Phylloquinone + 0.00143602 Succinyl-CoA + 0.00326318 5,10-Methylenetetrahydrofolate + 0.0032588 Reduced glutathione + 0.0032588 Heme O + 0.0032588 Heme A + 0.00326362 Protoheme + 0.00326318 FAD + 0.0032588 S-Adenosyl-L-methionine + 0.000652738 NADH + 0.0261098 NAD+ + 0.0048955 NADPH + 0.00163188 NADP+ + 0.00407715 Acetyl-CoA + 0.000456918 Malonyl-CoA + 0.00244775 CoA + 0.00326362 Riboflavin + 0.0032588 Adenosylcobalamin + 0.486189 Putrescine + 0.0032588 10-Formyltetrahydrofolate + 0.00326362 5,6,7,8-Tetrahydrofolate + 0.0032588 chorismate => Biomass Soluble Pool | cytosol | - | - | -
B-ketotiolase | 2 Acetyl-CoA => Acetoacetyl-CoA + CoA | cytosol | - | - | -
thiamine-phosphate kinase | ATP + Thiamin monophosphate <=> ADP + Thiamine diphosphate | cytosol | - | - | -
MNXR7081 | 5-Guanidino-2-oxopentanoate => 4-Guanidinobutanal + CO2 | cytosol | - | - | -
1-(5-phosphoribosyl)-5-[(5-phosphoribosylamino)methylideneamino)imidazole-4-carboxamide isomerase (irreversible) | 1-(5-Phosphoribosyl)-5-[(5-phosphoribosylamino)methylideneamino]imidazole-4-carboxamide => 5-[(5-phospho-1-deoxyribulos-1-ylamino)methylideneamino]-1-(5-phosphoribosyl)imidazole-4-carboxamide | cytosol | - | - | -
ferredoxin_thioredoxin reductase | 2 H+ + 2 Reduced ferredoxin + Oxidized thioredoxin => 2 Oxidized ferredoxin + Reduced thioredoxin | cytosol | 1.8.7.2 | - | -
23BDD | R-Acetoin + NADPH + H+ <=> NADP+ + butane-2,3-diol | cytosol | - | - | -
ketol-acid reductoisomerase (2-Aceto-2-hydroxybutanoate) | H+ + NADPH + (S)-2-Aceto-2-hydroxybutanoate => NADP+ + (R)-2,3-Dihydroxy-3-methylpentanoate | cytosol | - | - | -
MNXR15637 | 5,10-Methenyltetrahydrofolate + N1-(5-Phospho-D-ribosyl)glycinamide + H2O => 2 H+ + 5,6,7,8-Tetrahydrofolate + N2-Formyl-N1-(5-phospho-D-ribosyl)glycinamide | cytosol | - | - | -
MNXR33992 | H2O + L-Glutamate + H+ + 2,3,4,5-Tetrahydrodipicolinate => LL-2,6-Diaminoheptanedioate + 2-Oxoglutarate | cytosol | - | - | -
ACONT1 | Citrate <=> H2O + cis-Aconitate | cytosol | - | - | -
ACONT2 | cis-Aconitate + H2O <=> Isocitrate | cytosol | - | - | -
shikimate dehydrogenase | H+ + NADPH + 3-Dehydroshikimate => NADP+ + Shikimate | cytosol | - | - | -
Glycolate oxidase (nadh) | NAD+ + Glycolate => H+ + NADH + Glyoxylate | cytosol | - | - | -
serine-glyoxilate aminotransferase(2) | L-Alanine + Glyoxylate <=> Pyruvate + Glycine | cytosol | - | - | -
BiomassProtein | 0.0849442 L-Alanine + 0.050423 L-Arginine + 0.0405602 L-Asparagine + 0.050323 L-Aspartate + 0.00996374 L-Cysteine + 0.0556556 L-Glutamine + 0.0605881 L-Glutamate + 0.0738726 Glycine + 0.018619 L-Histidine + 0.0628011 L-Isoleucine + 0.114131 L-Leucine + 0.0418688 L-Lysine + 0.0196255 L-Methionine + 0.040158 L-Phenylalanine + 0.0513274 L-Proline + 0.0580707 L-Serine + 0.0549512 L-Threonine + 0.0154991 L-Tryptophan + 0.0291865 L-Tyrosine + 0.0674315 L-Valine + 4.32 ATP + 4.32 H2O => 4.32 ADP + 4.32 Phosphate + 4.32 H+ + Biomass Protein | cytosol | - | - | -
L-alanine dehydrogenase | H+ + NADH + Pyruvate + Ammonium => NAD+ + H2O + L-Alanine | cytosol | - | - | -
Acetyl-CoA ACP transacylase | acyl carrier protein + Acetyl-CoA <=> CoA + Acetyl-ACP | cytosol | - | - | -
Glucose-6-phosphate isomerase (2) | D-Glucose 6-phosphate <=> D-Fructose 6-phosphate | cytosol | - | - | -
protochlorophyllide oxidoreductase | H+ + NADPH + Protochlorophyllide => NADP+ + Chlorophyllide a | cytosol | - | - | -
BiomassIon | 0.726986 potassium + 0.0488094 Ammonium + 0.0325395 magnesium + 0.0193863 Calcium + 0.0292857 Fe2+ + 0.0292857 Fe3+ + 0.0129242 Cu2+ + 0.0130144 Mn2+ + 0.0130157 Molybdate + 0.0130157 Co2+ + 0.0129242 Zinc + 0.0162712 Sulfate + 0.0162712 Phosphate + 0.0162712 Sodium => Biomass Ion | cytosol | - | - | -
dihydoorotic acid dehydrogenase | O2 + (S)-Dihydroorotate <=> Hydrogen peroxide + Orotate | cytosol | - | - | -
threonine-phosphate synthase | ATP + L-Threonine => ADP + H+ + L-Threonine O-3-phosphate | cytosol | - | - | -
3-phosphoshikimate 1-carboxyvinyltransferase, irreversible | Phosphoenolpyruvate + Shikimate 5-phosphate => Phosphate + 5-O-(1-Carboxyvinyl)-3-phosphoshikimate | cytosol | - | - | -
BiomassDNA | 0.260952 dATP + 0.23825 dCTP + 0.238944 dGTP + 0.261854 dTTP + 3.36 ATP + 3.36 H2O => 3.36 ADP + 3.36 Phosphate + 3.36 H+ + Diphosphate + Biomass DNA | cytosol | - | - | -
L-Arginine deiminase | H2O + L-Arginine => Ammonium + L-Citrulline | cytosol | - | - | -
BiomassRNA | 2.66686 ATP + 0.259035 UTP + 0.234046 CTP + 0.250058 GTP + 2.41 H2O => 2.41 ADP + 2.41 Phosphate + 2.41 H+ + Diphosphate + Biomass RNA | cytosol | - | - | -
O-Acetyl-L-homoserine acetate-lyase (adding methanethiol) | Hydrogen sulfide + O Acetyl L homoserine => H+ + Acetate + L-Homocysteine | cytosol | - | - | -
BiomassLPS | Lipid A Disaccharide => Biomass LPS | cytosol | - | - | -
3-hydroxyisobutyrate dehydrogenase | NAD+ + 3-Hydroxy-2-methylpropanoate => H+ + NADH + (S)-Methylmalonate semialdehyde | cytosol | - | - | -
BiomassPigment | 0.147453 gamma-Carotene + 0.31261 beta-Carotene + 0.265419 Zeaxanthin + 0.230031 Echinenone + 0.00132253 gamma-Tocopherol + 0.0240463 alpha-Tocopherol + 0.0204399 delta-Tocopherol + 0.00132253 beta-Tocopherol => Biomass Pigment | cytosol | - | - | -
deoxyadenylate kinase | ATP + dAMP <=> ADP + dADP | cytosol | - | - | -
glyceraldehyde-3-phosphate dehydrogenase | NAD+ + Phosphate + Glyceraldehyde 3-phosphate => H+ + NADH + 3-Phospho-D-glyceroyl phosphate | cytosol | - | - | -
dethiobiotin synthase | ATP + CO2 + 7,8-Diaminononanoate <=> ADP + 3 H+ + Phosphate + Dethiobiotin | cytosol | - | - | -